ABC transporters - Rhizobium sp. SRDI969
KEGG pathway rhis02010
Organism: Rhizobium sp. SRDI969 (Prokaryotes > Bacteria > Alphaproteobacteria > Rhizobium)
Projected from a reference pathway through KEGG orthologs, so not all of it need apply to this organism.
Only part of this genome's gene assignments is listed here.
Class: Environmental Information Processing > Membrane transport

## Interactions and regulation (reference wiring, genes placed by orthology)
Sulfate/Thiosulfate is linked to cysT (relation type not given).
Orthophosphate is linked to pstC (relation type not given).
Nitrate/Nitrite/Cyanate is linked to ntrB (relation type not given).
Orthophosphoric monoester is linked to the complex of phnC + phnE + phnD (relation type not given).
Taurine is linked to tauA (relation type not given).
Putrescine is linked to N2A41_01965 [potH] (relation type not given).
Lipopolysaccharide is linked to the complex of lptB + lptG (relation type not given).
Heme is linked to the complex of ccmA + ccmB (relation type not given).
Maltose/Maltodextrin is linked to ugpC group (ugpC, N2A41_09995 [msmX], N2A41_11775 [msmX], N2A41_19140 [msmX], N2A41_33150 [msmX]) (relation type not given).
Betaine/Choline/L-Proline is linked to the complex of choW + N2A41_15445 [proX] (relation type not given).
Galactose oligosaccharide/Cyclomaltodextrin/Maltodextrin is linked to ugpC group (relation type not given).
L-Valine/L-Leucine/L-Isoleucine is linked to N2A41_17645 [livK] (relation type not given).
Melibiose/Raffinose/Isomaltotriose is linked to ugpC group (relation type not given).
Mannitol/D-Sorbitol is linked to ugpC group (relation type not given).
Urea is linked to the complex of urtE + urtD + urtC + urtB + urtA (relation type not given).
Sucrose/Maltose/alpha,alpha-Trehalose is linked to ugpC group (relation type not given).
Cellobiose is linked to ugpC group (relation type not given).
alpha-1,5-L-Arabinobiose/alpha-1,5-L-Arabinotriose/alpha-1,5-L-Arabinotetraose is linked to ugpC group (relation type not given).
Chitobiose is linked to ugpC group (relation type not given).
Phospholipid is linked to N2A41_11210 [mlaF] (relation type not given).
D-Glucose/D-Mannose is linked to ugpC group (relation type not given).
Adenosine/Inosine/Uridine is linked to N2A41_23265 [nupB]/N2A41_32345 [nupB] (relation type not given).
Zinc cation is linked to the complex of znuB + znuA (relation type not given).
L-Arabinose is linked to araH (relation type not given).
AI-2/D-Ribose/D-Xylose is linked to N2A41_11460 [rbsC]/N2A41_25415 [rbsC]/N2A41_25420 [rbsC] (relation type not given).
D-Galactofuranose is linked to N2A41_09770 [ytfQ] (relation type not given).
Biotin is linked to N2A41_03225 [bioM] (relation type not given).
D-Fructose is linked to N2A41_00570 [frcC] (relation type not given).
D-Rhamnose is linked to rhaS (relation type not given).

## Genes
N2A41_17645: ABC transporter substrate-binding protein [K01999]
choW (N2A41_15450): choline ABC transporter permease subunit [K02001]
N2A41_15445: choline ABC transporter substrate-binding protein [K02002]
pstC (N2A41_00865): phosphate transport system permease protein [K02037]
phnC (N2A41_23105): phosphonate transport system ATP-binding protein [K02041; EC 7.3.2.2]
phnE (N2A41_23090): phosphonate transport system permease protein [K02042]
phnE (N2A41_23095): phosphonate transport system permease protein [K02042]
phnD (N2A41_23100): phosphonate transport system substrate-binding protein [K02044]
cysT (N2A41_30705): sulfate/thiosulfate transport system permease protein [K02046]
N2A41_11210: ABC transporter ATP-binding protein [K02065]
ccmA (N2A41_21245): heme exporter protein A [K02193; EC 7.6.2.5]
ccmB (N2A41_21250): heme exporter protein B [K02194]
lptB (N2A41_00250): lipopolysaccharide export system ATP-binding protein [K06861; EC 7.5.2.5]
ftsE (N2A41_20450): cell division transport system ATP-binding protein [K09812]
znuA (N2A41_13475): zinc transport system substrate-binding protein [K09815]
znuB (N2A41_13465): zinc transport system permease protein [K09816]
ugpC (N2A41_01335): sn-glycerol-3-phosphate ABC transporter ATP-binding protein UgpC [K10112; EC 7.5.2.-]
ugpC (N2A41_09585): sn-glycerol-3-phosphate ABC transporter ATP-binding protein UgpC [K10112; EC 7.5.2.-]
N2A41_09995: ABC transporter ATP-binding protein [K10112; EC 7.5.2.-]
N2A41_11775: ABC transporter ATP-binding protein [K10112; EC 7.5.2.-]
ugpC (N2A41_17190): sn-glycerol-3-phosphate ABC transporter ATP-binding protein UgpC [K10112; EC 7.5.2.-]
N2A41_19140: ABC transporter ATP-binding protein [K10112; EC 7.5.2.-]
ugpC (N2A41_24260): sn-glycerol-3-phosphate ABC transporter ATP-binding protein UgpC [K10112; EC 7.5.2.-]
ugpC (N2A41_24955): sn-glycerol-3-phosphate ABC transporter ATP-binding protein UgpC [K10112; EC 7.5.2.-]
ugpC (N2A41_25015): sn-glycerol-3-phosphate ABC transporter ATP-binding protein UgpC [K10112; EC 7.5.2.-]
N2A41_33150: ATP-binding cassette domain-containing protein [K10112; EC 7.5.2.-]
N2A41_11460: ABC transporter permease [K10440]
N2A41_25415: ABC transporter permease [K10440]
N2A41_25420: ABC transporter permease [K10440]
araH (N2A41_19075): L-arabinose transport system permease protein [K10538]
gguB (N2A41_15840): putative multiple sugar transport system permease protein [K10547]
gguA (N2A41_15845): putative multiple sugar transport system ATP-binding protein [K10548; EC 7.5.2.-]
N2A41_00570: ABC transporter permease [K10553]
rhaS (N2A41_30860): rhamnose transport system substrate-binding protein [K10559]
N2A41_28220: peptidase domain-containing ABC transporter [K11004]
N2A41_01965: ABC transporter permease subunit [K11075]
lptG (N2A41_06655): lipopolysaccharide export system permease protein [K11720]
urtA (N2A41_16810): urea transport system substrate-binding protein [K11959]
urtB (N2A41_16805): urea transport system permease protein [K11960]
urtC (N2A41_16800): urea transport system permease protein [K11961]
urtD (N2A41_16795): urea transport system ATP-binding protein [K11962]
urtE (N2A41_16790): urea transport system ATP-binding protein [K11963]
tauA (N2A41_31860): taurine transport system substrate-binding protein [K15551]
ntrB (N2A41_32325): nitrate/nitrite transport system permease protein [K15577]
cydD (N2A41_28025): ATP-binding cassette, subfamily C, bacterial CydD [K16013]
N2A41_03225: energy-coupling factor ABC transporter ATP-binding protein [K16784; EC 7.6.2.-]
N2A41_09770: ABC transporter substrate-binding protein [K23508]
N2A41_23265: ABC transporter permease [K23535]
N2A41_32345: ABC transporter permease [K23535]
